CDP-4-dehydro-3,6-dideoxy-D-glucose biosynthesis in an organism or community that the file does not name
Subsystem of bin_006 (David-Lee86/min-com-choc), a genome-scale metabolic model of an organism or community that the file does not name. It holds 3 reactions and 1 gene.

reaction | equation | compartment | EC | gene rule | PMID
2.7.7.33-RXN: CTP:D-glucose-1-phosphate cytidylyltransferase | H+ + α-D-glucopyranose 1-phosphate + CTP -> CDP-α-D-glucose + diphosphate | cytosol | - | - | -
CDP-GLUCOSE-46-DEHYDRATASE-RXN: CDPglucose 4,6-hydro-lyase | CDP-α-D-glucose -> H2O + CDP-4-dehydro-6-deoxy-α-D-glucose | cytosol | - | - | -
1.17.1.1-RXN: CDP-4-dehydro-3,6-dideoxy-D-glucose:NAD+ 3-oxydoreductase | CDP-4-dehydro-6-deoxy-α-D-glucose + NAD(P)H + H+ -> CDP-4-dehydro-3,6-dideoxy-α-D-glucose + NAD(P)+ + H2O | cytosol | - | bin_006_contig62_7601_8302_- | -